model_Tgondii_sampler (BioSystemsUM/merlinv4_paper): Aminobenzoate degradation
Organism: Toxoplasma gondii ME49
6 reactions and 10 genes.

1. Phenol + Oxygen + NADPH + H+ <=> Catechol + NADP+ + H2O, EC 1.14.13.7
   Oxygen + Phenol + H+ + NADPH ⇌ H2O + NADP+ + Catechol  (inside)
   Genes: TGME49_220360

2. 4-Carboxy-2-hydroxy-6-methoxy-6-oxohexa-2,4-dienoate <=> 2-Pyrone-4,6-dicarboxylate + Methanol
   4-Carboxy-2-hydroxy-6-methoxy-6-oxohexa-2,4-dienoate ⇌ 2-Pyrone-4,6-dicarboxylate + Methanol  (inside)

3. 4-Nitrophenyl phosphate + H2O <=> 4-Nitrophenol + Orthophosphate, EC 3.1.3.1, 3.1.3.2, 3.1.3.41
   H2O + 4-Nitrophenyl phosphate ⇌ Orthophosphate + 4-Nitrophenol  (inside)
   Genes: IMC2A or TGME49_297650 or GAP50 or TGME49_228160 or TGME49_265830

4. Parathion + [Reduced NADPH---hemoprotein reductase] + Oxygen <=> Paraoxon + [Oxidized NADPH---hemoprotein reductase] + Sulfur + H2O, EC 1.14.14.1
   Oxygen + Parathion + [Reduced NADPH---hemoprotein reductase] ⇌ H2O + [Oxidized NADPH---hemoprotein reductase] + Paraoxon + Sulfur  (inside)
   Genes: TGME49_315770

5. Benzoyl phosphate + H2O <=> Benzoate + Orthophosphate, EC 3.6.1.7
   H2O + Benzoyl phosphate ⇌ Benzoate + Orthophosphate  (inside)
   Genes: TGME49_258940

6. (S)-3-Hydroxybutanoyl-CoA <=> Crotonoyl-CoA + H2O, EC 4.2.1.17
   (S)-3-Hydroxybutanoyl-CoA ⇌ H2O + Crotonoyl-CoA  (inside)
   Genes: TGME49_317705 or TGME49_242390

Genes: TGME49_220360, IMC2A, TGME49_297650, GAP50, TGME49_228160, TGME49_265830, TGME49_315770, TGME49_258940, TGME49_317705, TGME49_242390